KBase model GCF_000185905.1: genome-scale metabolic model of Mesorhizobium ciceri biovar biserrulae WSM1271

The model has 1367 reactions, 1238 metabolites and 1297 genes. Metabolites by compartment: cytosol 1134, extracellular space 104.
The model file names no subsystems; reactions are grouped by the subsystem or pathway that their identifiers have in BiGG, VMH, KEGG or MetaCyc, so a group may be only a fragment of its pathway.

Subsystems (reactions, genes):
- Reactions with no subsystem: 216, 263
- Exchange and demand reactions: 107, 0
- Glycerophospholipid metabolism: 104, 22
- Purine metabolism: 62, 66
- Transport: 56, 116
- Transport, Inner Membrane: 48, 180
- Pyrimidine metabolism: 47, 41
- Porphyrin and chlorophyll metabolism: 37, 30
- Fatty acid biosynthesis: 30, 39
- Glycine, serine and threonine metabolism: 29, 54
- Arginine and proline metabolism: 28, 44
- Valine, leucine and isoleucine degradation: 23, 28
- Glycolysis / Gluconeogenesis: 22, 50
- Pentose phosphate pathway: 21, 34
- Cysteine and methionine metabolism: 20, 23
- Phenylalanine, tyrosine and tryptophan biosynthesis: 19, 21
- Oxidative Phosphorylation: 18, 35
- Lipopolysaccharide biosynthesis: 18, 10
- Fatty acid elongation: 17, 11
- Glyoxylate and dicarboxylate metabolism: 17, 41
- Histidine metabolism: 16, 35
- Ubiquinone and other terpenoid-quinone biosynthesis: 15, 16
- Nicotinate and nicotinamide metabolism: 14, 18
- Folate biosynthesis: 13, 10
- Terpenoid backbone biosynthesis: 13, 7
- Alanine, aspartate and glutamate metabolism: 13, 30
- Vitamin B6 metabolism: 12, 9
- Inorganic Ion Transport and Metabolism: 12, 20
- Citrate cycle (TCA cycle): 11, 14
- Pantothenate and CoA biosynthesis: 11, 13
- Lysine biosynthesis: 11, 10
- Pentose and glucuronate interconversions: 10, 13
- Lipopolysaccharide Biosynthesis / Recycling: 10, 0
- Riboflavin metabolism: 9, 6
- Valine, leucine and isoleucine biosynthesis: 9, 9
- Amino sugar and nucleotide sugar metabolism: 9, 16
- Pyruvate metabolism: 9, 16
- Phenylalanine metabolism: 8, 15
- Tyrosine metabolism: 8, 8
- One carbon pool by folate: 8, 11
- Galactose metabolism: 8, 13
- Peptidoglycan biosynthesis: 7, 6
- Benzoate degradation: 7, 14
- Streptomycin biosynthesis: 7, 13
- Propanoate metabolism: 7, 6
- Nitrogen metabolism: 7, 10
- Cofactor and Prosthetic Group Biosynthesis: 6, 7
- Inositol phosphate metabolism: 6, 7
- Fructose and mannose metabolism: 6, 10
- Glutathione metabolism: 5, 11
- beta-Alanine metabolism: 5, 25
- Tryptophan metabolism: 5, 6
- Fatty Acid Degradation: 5, 12
- Methane metabolism: 5, 8
- Carbon fixation in photosynthetic organisms: 5, 10
- Thiamine metabolism: 5, 2
- Naphthalene degradation: 4, 2
- Sulfur metabolism: 4, 4
- Alternate Carbon Metabolism: 4, 4
- Glycerolipid metabolism: 4, 28
- Starch and sucrose metabolism: 3, 3
- Carotenoid biosynthesis: 3, 1
- Ascorbate and aldarate metabolism: 3, 3
- D-Alanine metabolism: 3, 3
- Lysine degradation: 3, 4
- D-Glutamine and D-glutamate metabolism: 3, 3
- Biotin metabolism: 3, 4
- Cysteine Metabolism: 2, 4
- glycerol-3-phosphate to cytochrome bo oxidase electron transfer: 2, 1
- Lipid A-core biosynthesis (E. coli K-12): 2, 6
- Transport, Vacuolar: 2, 2
- Aminobenzoate degradation: 2, 3
- superpathway of chorismate metabolism: 2, 1
- Butanoate metabolism: 2, 8
- Citric Acid Cycle: 2, 6
- adenosylcobalamin biosynthesis II (aerobic): 2, 2
- aerobic respiration I (cytochrome c): 2, 8
- Synthesis and degradation of ketone bodies: 2, 3
- Transport, extracellular: 2, 2
- long-chain fatty acid activation: 2, 6
- Valine, leucine, and isoleucine metabolism: 2, 7
- Biosynthesis of siderophore group nonribosomal peptides: 1, 1
- superpathway of (Kdo)2-lipid A biosynthesis: 1, 1
- (aminomethyl)phosphonate degradation: 1, 1
- Methionine Metabolism: 1, 1
- Taurine and hypotaurine metabolism: 1, 1
- Polycyclic aromatic hydrocarbon degradation: 1, 1
- Purine and Pyrimidine Biosynthesis: 1, 1
- poly(ribitol phosphate) wall teichoic acid biosynthesis I (B. subtilis): 1, 1
- Cyanoamino acid metabolism: 1, 2
- Vitamin B12 metabolism: 1, 1
- Butirosin and neomycin biosynthesis: 1, 1
- catechol degradation to beta-ketoadipate: 1, 1
- superpathway of phospholipid biosynthesis I (bacteria): 1, 3
- Peptidoglycan Metabolism: 1, 2
- L-idonate degradation: 1, 1
- superoxide radicals degradation: 1, 1
- choline-O-sulfate degradation: 1, 2
- Dioxin degradation: 1, 1
- Oxidoreduction of electron transfer metabolites: 1, 17
- rubber biosynthesis: 1, 1
- Alanine and Aspartate Metabolism: 1, 5
- glycerol degradation V: 1, 4
- heterolactic fermentation: 1, 2
- ATP biosynthesis: 1, 6
- acetoin degradation: 1, 2
- L-methionine salvage from L-homocysteine: 1, 1
- Phosphonate and phosphinate metabolism: 1, 1
- pyruvate to cytochrome bo oxidase electron transfer: 1, 1
- Methionine and cysteine metabolism: 1, 1
- L-valine degradation I: 1, 1
- Carbon fixation pathways in prokaryotes: 1, 6
- superpathway of cytosolic glycolysis (plants), pyruvate dehydrogenase and TCA cycle: 1, 3
- Styrene degradation: 1, 1
- trehalose biosynthesis I: 1, 1
- Inositol Metabolism: 1, 1
- Nucleotide Metabolism: 1, 1
- arsenic detoxification (mammals): 1, 1
- superpathway of histidine, purine, and pyrimidine biosynthesis: 1, 1
- Alternate Carbon: 1, 1
- pentose phosphate pathway (oxidative branch) I: 1, 2
- Fatty acid activation: 1, 6
- Threonine and Lysine Metabolism: 1, 0
- Lipids: 1, 0
- Teichoic acid biosynthesis: 1, 0
- Fatty acid synthesis: 1, 0
- L-lysine biosynthesis I: 1, 0

Biomass reaction GramNegativeBiomass auto biomass: 35.5403 H2O + 40.1102 ATP + 0.00309647 NAD + 0.00309647 NADP + 0.00309647 CoA + 0.00309647 FAD + 0.00309647 Pyridoxal phosphate + 0.00309647 S-Adenosyl-L-methionine + 0.219088 L-Glutamate + 0.00309647 Heme + 0.00309647 Mn2+ + 0.50987 Glycine + 0.00309647 Zn2+ + 0.427934 L-Alanine + 0.135407 GTP + 0.285438 L-Lysine + 0.200831 L-Aspartate + 0.00309647 GSH + 0.00309647 Sulfate + 0.246697 L-Arginine + 0.0841036 CTP + 0.219088 L-Glutamine + 0.179456 L-Serine + 0.00309647 TPP + 0.00309647 Cu2+ + 0.127801 L-Methionine + 0.0908319 UTP + 0.00309647 Ca2+ + 0.0472019 L-Tryptophan + 0.154519 L-Phenylalanine + 0.120677 L-Tyrosine + 0.0761465 L-Cysteine + 0.00309647 Tetrahydrofolate + 0.00309647 Cl- + 0.375389 L-Leucine + 0.0119819 dATP + 0.00309647 Putrescine + 0.0792636 L-Histidine + 0.184355 L-Proline + 0.200831 L-Asparagine + 0.00309647 Co2+ + 0.352233 L-Valine + 0.211073 L-Threonine + 0.00309647 Calomide + 0.00309647 10-Formyltetrahydrofolate + 0.00309647 K+ + 0.00309647 Riboflavin + 0.0200553 dGTP + 0.00309647 Mg + 0.00309647 Spermidine + 0.241799 L-Isoleucine + 0.00309647 5-Methyltetrahydrofolate + 0.0200553 dCTP + 0.0119819 TTP + 0.00309647 Siroheme + 0.0250106 Bactoprenyl diphosphate + 0.00309647 Fe2+ + 0.00309647 fe3 + 0.00309647 ACP + 0.00309647 2-Demethylmenaquinone 8 + 0.0250106 core oligosaccharide lipid A + 0.00309647 Menaquinone 8 + 0.010648 phosphatidylethanolamine dioctadecanoyl + 0.010648 Phosphatidylglycerol dioctadecanoyl + 0.00309647 Ubiquinone-8 + 0.0250106 Peptidoglycan polymer (n subunits) + 0.010648 Diisoheptadecanoylphosphatidylethanolamine + 0.010648 Dianteisoheptadecanoylphosphatidylethanolamine + 0.010648 Diisoheptadecanoylphosphatidylglycerol + 0.010648 Dianteisoheptadecanoylphosphatidylglycerol + 0.010648 Stearoylcardiolipin (B. subtilis) + 0.010648 Isoheptadecanoylcardiolipin (B. subtilis) + 0.010648 Anteisoheptadecanoylcardiolipin (B. subtilis) + Protein biosynthesis + DNA replication + RNA transcription => 40 ADP + 39.9969 Phosphate + 0.484592 PPi + 40 H+ + 0.00309647 Dimethylbenzimidazole + 0.00309647 Cobinamide + Biomass + 0.00309647 apo-ACP + 0.0250106 Peptidoglycan polymer (n-1 subunits)